One subsystem of Path2Models BMID000000142568, a genome-scale metabolic model of Bacillus sp. JS: 42 reactions and 45 genes.
The model assigns no subsystems; reactions are grouped by the KEGG pathway of their KEGG reaction, so a group may be only a fragment of its pathway. Arrows are two-way because the pipeline did not curate directions.

- D-fructofuranose 1,6-bisphosphate(4-) ⇌ D-glyceraldehyde 3-phosphate + glycerone phosphate in the intracellular. D-fructose-1,6-bisphosphate D-glyceraldehyde-3-phosphate-lyase (glycerone-phosphate-forming) (EC 4.1.2.13), encoded by MY9_3795.
- H(+) + NADH(2-) + 3-phosphonato-D-glyceroyl phosphate(4-) ⇌ D-glyceraldehyde 3-phosphate + NAD(+) + phosphate in the intracellular. D-glyceraldehyde-3-phosphate:NAD+ oxidoreductase (phosphorylating) (EC 1.2.1.12, 1.2.1.13, 1.2.1.59), encoded by MY9_2893 or MY9_3439.
- glycerone phosphate ⇌ D-glyceraldehyde 3-phosphate in the intracellular. D-glyceraldehyde-3-phosphate aldose-ketose-isomerase (EC 5.3.1.1), encoded by MY9_3435.
- H(+) + 3-phosphonato-D-glyceroyl phosphate(4-) + NADPH ⇌ NADP(+) + D-glyceraldehyde 3-phosphate + phosphate in the intracellular. D-glyceraldehyde-3-phosphate:NADP+ oxidoreductase (phosphorylating) (EC 1.2.1.13, 1.2.1.59), encoded by MY9_2893 or MY9_3439.
- H(+) + NADPH + acetaldehyde ⇌ ethanol + NADP(+) in the intracellular. Ethanol:NADP+ oxidoreductase (EC 1.1.1.1, 1.1.1.184, 1.1.1.191, 1.1.1.2, 1.1.1.21, 1.1.1.215, 1.1.1.263, 1.1.1.265, 1.1.1.283, 1.1.1.71, 1.1.1.72, 1.1.1.79, 1.1.1.91), encoded by MY9_2680.
- H(+) + NADH(2-) + acetaldehyde ⇌ ethanol + NAD(+) in the intracellular. ethanol:NAD+ oxidoreductase (EC 1.1.1.1, 1.1.1.6, 1.1.1.71, 1.1.1.78), encoded by MY9_2680.
- 2 H(+) + 2 ferrocytochrome c + acetaldehyde ⇌ 2 ferricytochrome c + ethanol in the intracellular. ethanol:cytochrome c oxidoreductase (EC 1.1.2.8), encoded by MY9_2680.
- 2 H(+) + 2 a reduced cytochrome cL + acetaldehyde ⇌ ethanol + 2 Cytochrome cL in the intracellular. ethanol:cytochrome c oxidoreductase (EC 1.1.2.7), encoded by MY9_2680.
- H(+) + NADH(2-) + pyruvate ⇌ (S)-lactate + NAD(+) in the intracellular. (S)-Lactate:NAD+ oxidoreductase (EC 1.1.1.27), encoded by MY9_0313.
- H(+) + NADH(2-) + Enzyme N6-(lipoyl)lysine ⇌ dihydrolipoylprotein + NAD(+) in the intracellular. enzyme N6-(dihydrolipoyl)lysine:NAD+ oxidoreductase (EC 1.8.1.4), encoded by MY9_0900 or MY9_1600 or MY9_2424 or MY9_2118 or MY9_2119 or MY9_2422 or MY9_2423 or MY9_0897 or MY9_0898 or MY9_0899 or MY9_1597 or MY9_1598 or MY9_1599.
- dihydrolipoylprotein + acetyl-CoA(4-) ⇌ CoA + [Dihydrolipoyllysine-residue acetyltransferase] S-acetyldihydrolipoyllysine in the intracellular. acetyl-CoA:enzyme N6-(dihydrolipoyl)lysine S-acetyltransferase (EC 2.3.1.12), encoded by MY9_0899 or MY9_1599 or MY9_0897 or MY9_0898 or MY9_0900 or MY9_1597 or MY9_1598 or MY9_1600 or MY9_2424.
- H(+) + [Dihydrolipoyllysine-residue acetyltransferase] S-acetyldihydrolipoyllysine + Thiamine diphosphate ⇌ 2-Hydroxyethyl-ThPP + Enzyme N6-(lipoyl)lysine in the intracellular. R03270 (EC 1.2.4.1), encoded by MY9_0897 or MY9_0898 or MY9_1597 or MY9_1598 or MY9_0899 or MY9_0900 or MY9_1599 or MY9_1600 or MY9_2424.
- H(+) + H(+) + pyruvate + Thiamine diphosphate ⇌ CO(2) + 2-Hydroxyethyl-ThPP in the intracellular. pyruvate:thiamin diphosphate acetaldehydetransferase (decarboxylating) (EC 1.2.4.1, 2.2.1.6, 4.1.1.1), encoded by MY9_0897 or MY9_0898 or MY9_1597 or MY9_1598 or MY9_2816 or MY9_2817 or MY9_3660 or MY9_0899 or MY9_0900 or MY9_1599 or MY9_1600 or MY9_2424.
- CO(2) + ADP + phosphoenolpyruvate ⇌ ATP + oxaloacetate in the intracellular. ATP:oxaloacetate carboxy-lyase (transphosphorylating;phosphoenolpyruvate-forming) (EC 4.1.1.49), encoded by MY9_3059.
- H(+) + oxaloacetate + GTP ⇌ CO(2) + GDP(2-) + phosphoenolpyruvate in the intracellular. GTP:oxaloacetate carboxy-lyase (adding GTP;phosphoenolpyruvate-forming) (EC 4.1.1.32), encoded by MY9_3059.
- H(+) + CO(2) + reduced ferredoxin + acetyl-CoA(4-) ⇌ CoA + oxidized ferredoxin + pyruvate in the intracellular. pyruvate:ferredoxin 2-oxidoreductase (CoA-acetylating) (EC 1.2.7.-, 1.2.7.1), encoded by MY9_0897 or MY9_0898 or MY9_0899 or MY9_0900 or MY9_1597 or MY9_1598 or MY9_1599 or MY9_1600 or MY9_2424.
- pyruvate + ATP ⇌ H(+) + ADP + phosphoenolpyruvate in the intracellular. ATP:pyruvate 2-O-phosphotransferase (EC 2.7.1.40), encoded by MY9_2911 or MY9_2280 or MY9_2057 or MY9_3564.
- H2O + phosphoenolpyruvate ⇌ 2-phospho-D-glycerate in the intracellular. 2-phospho-D-glycerate hydro-lyase (phosphoenolpyruvate-forming) (EC 4.2.1.11), encoded by MY9_3433.
- 3-phospho-D-glycerate ⇌ 2-phospho-D-glycerate in the intracellular. 2-Phospho-D-glycerate 2,3-phosphomutase (EC 5.4.2.1, 5.4.2.4), encoded by MY9_1444 or MY9_3434.
- H(+) + CO(2) + phosphoenolpyruvate + IDP ⇌ ITP(3-) + oxaloacetate in the intracellular. ITP:oxaloacetate carboxy-lyase (adding ITP; phosphoenolpyruvate-forming) (EC 4.1.1.32, 4.1.1.49), encoded by MY9_3059.
- H(+) + D-fructofuranose 1,6-bisphosphate(4-) + ADP ⇌ ATP + beta-D-fructofuranose 6-phosphate(2-) in the intracellular. ATP:D-fructose-6-phosphate 1-phosphotransferase (EC 2.7.1.11), encoded by MY9_2912 or MY9_3792 or MY9_4150.
- H2O + D-fructofuranose 1,6-bisphosphate(4-) ⇌ beta-D-fructofuranose 6-phosphate(2-) + phosphate in the intracellular. D-Fructose-1,6-bisphosphate 1-phosphohydrolase (EC 3.1.3.11), encoded by MY9_3792 or MY9_4150 or MY9_2912.
- beta-D-fructofuranose 6-phosphate(2-) ⇌ alpha-D-glucose 6-phosphate(2-) in the intracellular. alpha-D-Glucose 6-phosphate ketol-isomerase (EC 5.3.1.9), encoded by MY9_3146.
- 2 H(+) + alpha-D-glucose 6-phosphate(2-) + Protein histidine ⇌ D-glucopyranose + Protein N(pi)-phospho-L-histidine in the intracellular. Protein-N(pai)-phosphohistidine:sugar N(pai)-phosphotransferase (EC 2.7.1.69), encoded by MY9_2228.
- 2 H(+) + arbutin 6-phosphate + Protein histidine ⇌ hydroquinone O-beta-D-glucopyranoside + Protein N(pi)-phospho-L-histidine in the intracellular. Protein-N(pai)-phosphohistidine:sugar N(pai)-phosphotransferase (EC 2.7.1.69), encoded by MY9_0910 or MY9_2228.
- 2 H(+) + salicin-6-phosphate + Protein histidine ⇌ salicin + Protein N(pi)-phospho-L-histidine in the intracellular. Protein-N(pai)-phosphohistidine:sugar N(pai)-phosphotransferase (EC 2.7.1.69), encoded by MY9_2228.
- alpha-D-glucose 6-phosphate(2-) ⇌ alpha-D-glucose 1-phosphate(2-) in the intracellular. alpha-D-Glucose 1-phosphate 1,6-phosphomutase (EC 5.4.2.10, 5.4.2.2, 5.4.2.5, 5.4.2.6, 5.4.2.8), encoded by MY9_1027.
- alpha-D-glucose 6-phosphate(2-) ⇌ beta-D-glucose 6-phosphate(2-) in the intracellular. alpha-D-Glucose 6-phosphate ketol-isomerase (EC 5.1.3.15, 5.3.1.9), encoded by MY9_3146.
- beta-D-fructofuranose 6-phosphate(2-) ⇌ beta-D-glucose 6-phosphate(2-) in the intracellular. D-glucose-6-phosphate aldose-ketose-isomerase (EC 5.3.1.9), encoded by MY9_3146.
- H(+) + beta-D-glucose 6-phosphate(2-) + ADP ⇌ beta-D-glucose + ATP in the intracellular. ATP:beta-D-glucose 6-phosphotransferase (EC 2.7.1.1, 2.7.1.2), encoded by MY9_2509.
- beta-D-glucose + an oligophosphate ⇌ an oligophosphate + beta-D-glucose 6-phosphate(2-) in the intracellular. Polyphosphate:D-glucose 6-phosphotransferase (EC 2.7.1.63), encoded by MY9_2509.
- an oligophosphate + alpha-D-glucose ⇌ an oligophosphate + alpha-D-glucose 6-phosphate(2-) in the intracellular. Polyphosphate:D-glucose 6-phosphotransferase (EC 2.7.1.63), encoded by MY9_2509.
- H(+) + alpha-D-glucose 6-phosphate(2-) + ADP ⇌ ATP + alpha-D-glucose in the intracellular. ATP:alpha-D-glucose 6-phosphotransferase (EC 2.7.1.1, 2.7.1.2), encoded by MY9_2509.
- H2O + alpha-D-glucose 6-phosphate(2-) ⇌ phosphate + alpha-D-glucose in the intracellular. alpha-D-Glucose 6-phosphate phosphohydrolase (EC 3.1.3.9), encoded by MY9_2509.
- H(+) + AMP + alpha-D-glucose 6-phosphate(2-) ⇌ ADP + alpha-D-glucose in the intracellular. ADP:D-glucose 6-phosphotransferase (EC 2.7.1.147), encoded by MY9_2509.
- H2O + arbutin 6-phosphate ⇌ hydroquinone + beta-D-glucose 6-phosphate(2-) in the intracellular. Arbutin 6-phosphate glucohydrolase (EC 3.2.1.86), encoded by MY9_0356 or MY9_0647 or MY9_3968 or MY9_4047.
- H2O + salicin-6-phosphate ⇌ salicyl alcohol + beta-D-glucose 6-phosphate(2-) in the intracellular. Salicin 6-phosphate glucohydrolase (EC 3.2.1.86), encoded by MY9_0356 or MY9_0647 or MY9_3968 or MY9_4047.
- H(+) + AMP + beta-D-glucose 6-phosphate(2-) ⇌ beta-D-glucose + ADP in the intracellular. ADP:D-glucose 6-phosphotransferase (EC 2.7.1.147), encoded by MY9_2509.
- H(+) + AMP + D-fructofuranose 1,6-bisphosphate(4-) ⇌ ADP + beta-D-fructofuranose 6-phosphate(2-) in the intracellular. ADP:D-fructose-6-phosphate 1-phosphotransferase (EC 2.7.1.146), encoded by MY9_2912 or MY9_3792 or MY9_4150.
- 3-phosphonato-D-glyceroyl phosphate(4-) + ADP ⇌ 3-phospho-D-glycerate + ATP in the intracellular. ATP:3-phospho-D-glycerate 1-phosphotransferase (EC 2.7.2.3), encoded by MY9_3436.
- diphosphate(3-) + AMP + acetyl-CoA(4-) ⇌ CoA + acetate + ATP in the intracellular. Acetate:CoA ligase (AMP-forming) (EC 6.2.1.1), encoded by MY9_2956 or MY9_2971.
- CoA + acetate + ATP ⇌ acetyl-CoA(4-) + ADP + phosphate in the intracellular. Acetate:CoA ligase (ADP-forming) (EC 6.2.1.13), encoded by MY9_2956 or MY9_2971.

Genes: MY9_3795, MY9_2680, MY9_0897, MY9_0898, MY9_1597, MY9_1598, MY9_2816, MY9_2817, MY9_3660, MY9_0899, MY9_0900, MY9_1599, MY9_1600, MY9_2424, MY9_0313, MY9_2911, MY9_2280, MY9_2057, MY9_3564, MY9_3433, MY9_1444, MY9_3434, MY9_2893, MY9_3439, MY9_3435, MY9_2912, MY9_3792, MY9_4150, MY9_2228, MY9_3146, MY9_1027, MY9_2509, MY9_2118, MY9_2119, MY9_2422, MY9_2423, MY9_3436, MY9_0910, MY9_0356, MY9_0647, MY9_3968, MY9_4047, MY9_3059, MY9_2956, MY9_2971

Subsystem: Glycolysis / Gluconeogenesis